17522 (SBRG/Pseudomonas_putida_GEMs): Aromatic Compounds Degradation, Toluene Pathway
Organism: an organism or community that the file does not name
25 reactions and 16 genes.
The model file names no subsystems; reactions are grouped by the subsystem or pathway that their identifiers have in BiGG, VMH, KEGG or MetaCyc, so a group may be only a fragment of its pathway.

reaction | equation | compartment | EC | gene rule | PMID
CAT23DOX: catechol 2 3 dioxygenase | Catechol + O2 => 2-Hydroxymuconate semialdehyde | cytosol | 1.13.11.2 | pWW0_097 | -
HMSD: 2 Hydroxymuconate semialdehyde | 2-Hydroxymuconate semialdehyde + H2O + NAD+ => 2-Hydroxymuconate + 3 H+ + NADH | cytosol | 1.2.1.85 | pWW0_096 | -
4OT: 4 oxalocrotonate tautomerase | 2-Hydroxymuconate <=> 4-oxalocrotonate | cytosol | 5.3.2.6 | pWW0_090 or PP_2504 | -
4OD: 4 oxalocrotonate decarboxylase | H+ + 4-oxalocrotonate => CO2 + 2-Oxopent-4-enoate | cytosol | - | pWW0_091 | -
HMSH: 2 hydroxymuconic semi aldehyde | 2-Hydroxymuconate semialdehyde + H2O => Formate + 2 H+ + 2-Oxopent-4-enoate | cytosol | 3.7.1.9 | pWW0_095 | -
MXMO: toluene monooxygenase pWW0 | H+ + M-Xylene + NADH + O2 => 3-methylbenzyl alcohol + H2O + NAD+ | cytosol | 1.14.13.-, 1.14.13. | pWW0_129 and pWW0_130 | -
3MBZALDH: Benzyl alcohol dehydrogenase | 3-methylbenzyl alcohol + NAD+ => 3-Methylbenzaldehyde + H+ + NADH | cytosol | 1.1.1.90 | pWW0_128 | -
3MBZDH: Benzaldehyde dehydrogenase | 3-Methylbenzaldehyde + H2O + NAD+ => 2 H+ + M-toluate + NADH | cytosol | 1.2.1.7 | pWW0_131 | -
MTOLDOX: benzoate 1 2 dioxygenase | H+ + M-toluate + NADH + O2 => 1,2-Dihydroxy-3-methylcyclohexa-3,5-dienecarboxylate + NAD+ | cytosol | 1.14.12.10 | pWW0_102 and pWW0_101 and pWW0_100 | -
DH3MCHCDH: 1 2 dihydrodihydroxybenzoate dehydrogenase | 1,2-Dihydroxy-3-methylcyclohexa-3,5-dienecarboxylate + NAD+ => 3-Methylcatechol + CO2 + NADH | cytosol | 1.3.1.- | pWW0_099 | -
3MCAT23DOX: catechol 2 3 dioxygenase m xylene | 3-Methylcatechol + O2 => 2-Hydroxy-6-keto-2,4-heptadienoate + H+ | cytosol | 1.13.11.2 | pWW0_097 | -
HMSH3: 2 hydroxymuconic semi aldehyde m xylene | 2-Hydroxy-6-keto-2,4-heptadienoate + H2O => Acetate + 2-Hydroxy-2,4-pentadienoate + H+ | cytosol | 3.7.1, 3.7.1.- | pWW0_095 | -
PXMO: toluene monooxygenase pWW0 | H+ + NADH + O2 + P-methyltoluene => 4-methylbenzyl alcohol + H2O + NAD+ | cytosol | 1.14.13.-, 1.14.13. | pWW0_129 and pWW0_130 | -
4MBZALDH: Benzyl alcohol dehydrogenase | 4-methylbenzyl alcohol + NAD+ => P-methylbenzaldehyde + H+ + NADH | cytosol | 1.1.1.90 | pWW0_128 | -
4MBZDH: Benzaldehyde dehydrogenase | P-methylbenzaldehyde + H2O + NAD+ => 2 H+ + NADH + P-toluate | cytosol | 1.2.1.7 | pWW0_131 | -
PTOLDOX: benzoate 1 2 dioxygenase | H+ + NADH + O2 + P-toluate => Cis-1,2-Dihydroxy-4-methylcyclohexa-3,5-diene-1-carboxylate + NAD+ | cytosol | 1.14.12.10 | pWW0_102 and pWW0_101 and pWW0_100 | -
DH4MCHCDH: 1 2 dihydrodihydroxybenzoate dehydrogenase | Cis-1,2-Dihydroxy-4-methylcyclohexa-3,5-diene-1-carboxylate + NAD+ => 4-Methylcatechol + CO2 + NADH | cytosol | 1.3.1.67 | pWW0_099 | -
4MCAT23DOX: catechol 2 3 dioxygenase | 4-Methylcatechol + O2 => H+ + 2-Hydroxy-5-methyl-cis,cis-muconic semialdehyde | cytosol | 1.13.11.2 | pWW0_097 | -
HMSD2: 2 Hydroxymuconate semialdehyde | H2O + 2-Hydroxy-5-methyl-cis,cis-muconic semialdehyde + NAD+ => 2 H+ + 2-Hydroxy-5-methyl-cis,cis-muconate + NADH | cytosol | 1.2.1.32 | pWW0_096 | -
4OT2: 4 oxalocrotonate tautomerase pXylene | 2-Hydroxy-5-methyl-cis,cis-muconate <=> 2-oxo-5-methyl-cis-muconate | cytosol | 5.3.2.6 | pWW0_090 or PP_2504 | -
4OD2: 4 oxalocrotonate decarboxylase p xylene | 2-oxo-5-methyl-cis-muconate + H+ => 2-Hydroxy-cis-hex-2,4-dienoate + CO2 | cytosol | 4.1.1.77 | pWW0_091 | -
OP4ENH2: 2 oxopent 4 enoate hydratase p xylene | 2-Hydroxy-cis-hex-2,4-dienoate + H2O => 4-Hydroxy-2-oxohexanoic acid | cytosol | 4.2.1.80 | pWW0_094 | -
HOPNTAL2: 4 hydroxy 2 oxopentanoate aldolase p xylene | 4-Hydroxy-2-oxohexanoic acid => Propanal + Pyruvate | cytosol | 4.1.2, 4.1.2.n4, 4.1.3.39 | pWW0_092 | -
HMSH2: 2 hydroxymuconic semi aldehyde p xylene | H2O + 2-Hydroxy-5-methyl-cis,cis-muconic semialdehyde => 2-Hydroxy-cis-hex-2,4-dienoate + Formate + H+ | cytosol | 3.7.1.9 | pWW0_095 | -
XMO: toluene monooxygenase pWW0 | H+ + NADH + O2 + Toluene => Benzyl alcohol + H2O + NAD+ | cytosol | 1.14.13, 1.14.13. | pWW0_129 and pWW0_130 | -

Genes: pWW0_128, pWW0_131, pWW0_097, pWW0_091, pWW0_090, PP_2504, pWW0_099, pWW0_096, pWW0_095, pWW0_092, pWW0_102, pWW0_101, pWW0_100, pWW0_129, pWW0_130, pWW0_094